ubiquinol-9 biosynthesis (prokaryotic) in an organism or community that the file does not name
Subsystem of output_orthofinder_from_HS (PaulineGHG/aucomana), a genome-scale metabolic model of an organism or community that the file does not name. It holds 3 reactions and 3 genes.

1. 3-demethylubiquinone-9 3-O-methyltransferase
   S-adenosyl-L-methionine + 3-demethylubiquinol-9 -> H+ + ubiquinol-9 + S-adenosyl-L-homocysteine  (cytosol)
   Genes: ECIAI1_2310

2. 4-hydroxybenzoate polyprenyl transferase
   all-trans-nonaprenyl diphosphate + 4-Hydroxybenzoate -> 4-hydroxy-3-nonaprenylbenzoate + diphosphate  (cytosol)
   Genes: ECIAI1_4270

3. 2-polyprenylphenol 6-hydroxylase
   2-nonaprenylphenol + dioxygen + NADPH + H+ -> 3-(all-trans-nonaprenyl)benzene-1,2-diol + H2O + NADP+  (cytosol)
   Genes: ECIAI1_4030